One subsystem of AGORA2 Klebsiella pneumoniae UHKPC23, a genome-scale metabolic model of Klebsiella pneumoniae UHKPC23, version 2.01: 37 reactions and 99 genes.
Reactions are grouped by the subsystem they have in other AGORA2 strains.

reaction | equation | compartment | EC | gene rule | PMID
6-phospho-beta-glucosidase | Water + Salicin 6-phosphate => 2-(Hydroxymethyl)phenol + D-Glucose 6-phosphate | cytoplasm | 3.2.1.86 | HK30_RS02625 or WP_002886908.1 or WP_004148093.1 or WP_002895865.1 or HK30_RS17045 or HK30_RS05045 or HK30_RS14655 or HK30_RS08165 or WP_002913829.1 or WP_002914881.1 or HK30_RS13950 or WP_002914970.1 or WP_002912837.1 or WP_002916322.1 or HK30_RS22375 or WP_002901977.1 | -
alpha-D-Glucose 6-phosphate ketol-isomerase | D-Glucose 6-phosphate <=> beta-D-glucose 6-phosphate | cytoplasm | 5.3.1.9 | WP_002884631.1 or HK30_RS03630 | -
beta-D-Glucose 6-phosphate ketol-isomerase | beta-D-glucose 6-phosphate <=> D-Fructose 6-phosphate | cytoplasm | 5.3.1.9 | WP_002884631.1 or HK30_RS03630 | -
Phosphofructokinase | ATP + D-Fructose 6-phosphate => ADP + D-Fructose 1,6-bisphosphate + proton | cytoplasm | 2.7.1.11 | 1284788.3.3034_22.peg or 1284788.3.3065_22.peg or 1284788.3.4199_23.peg | -
Fructose-Bisphosphate Aldolase | D-Fructose 1,6-bisphosphate <=> Dihydroxyacetone phosphate + Glyceraldehyde 3-phosphate | cytoplasm | 4.1.2.13 | 1284788.3.2389_5.peg or 1284788.3.4538_5.peg or 1284788.3.4794_4.peg | -
Triose-Phosphate Isomerase | Dihydroxyacetone phosphate <=> Glyceraldehyde 3-phosphate | cytoplasm | 5.3.1.1 | 1284788.3.3608_45.peg | -
Glyceraldehyde-3-Phosphate Dehydrogenase | Glyceraldehyde 3-phosphate + Nicotinamide adenine dinucleotide + hydrogenphosphate <=> 3-Phospho-D-glyceroyl phosphate + proton + Nicotinamide adenine dinucleotide - reduced | cytoplasm | 1.2.1.12, 1.2.1.59 | 1284788.3.3418_11.peg or 1284788.3.3419_11.peg | -
Acylphosphatase | 3-Phospho-D-glyceroyl phosphate + Water => 3-Phospho-D-glycerate + proton + hydrogenphosphate | cytoplasm | 3.6.1.7 | HK30_RS13800 | -
Phosphoglycerate Kinase | 3-Phospho-D-glycerate + ATP <=> 3-Phospho-D-glyceroyl phosphate + ADP | cytoplasm | 2.7.2.3 | 1284788.3.2388_30.peg | -
D-Glyceraldehyde-3-phosphate:NADP+ oxidoreductase(phosphorylating) | Glyceraldehyde 3-phosphate + Nicotinamide adenine dinucleotide phosphate + hydrogenphosphate <=> 3-Phospho-D-glyceroyl phosphate + proton + Nicotinamide adenine dinucleotide phosphate - reduced | cytoplasm | 1.2.1.13, 1.2.1.59 | 1284788.3.1687_12.peg | -
Phosphoglycerate Mutase | D-Glycerate 2-phosphate <=> 3-Phospho-D-glycerate | cytoplasm | 5.4.2.1, 5.4.2.11, 5.4.2.12 | 1284788.3.265_33.peg or 1284788.3.2810_33.peg or 1284788.3.3343_33.peg or 1284788.3.3658_34.peg | -
Fructose-Bisphosphatase | D-Fructose 1,6-bisphosphate + Water => D-Fructose 6-phosphate + hydrogenphosphate | cytoplasm | 3.1.3.11 | 1284788.3.3612_10.peg or 1284788.3.3915_8.peg | -
Glucose-6-Phosphate Isomerase | D-Glucose 6-phosphate <=> D-Fructose 6-phosphate | cytoplasm | 5.3.1.9 | 1284788.3.4624_27.peg | -
Phosphoglucomutase | D-Glucose 1-phosphate <=> D-Glucose 6-phosphate | cytoplasm | 5.4.2.2, 5.4.2.5, 5.4.2.8 | HK30_RS12150 | -
Salicin 6 phosphate glucohydrolase | Water + Salicin 6-phosphate => 2-(Hydroxymethyl)phenol + beta-D-glucose 6-phosphate | cytoplasm | 3.2.1.86 | HK30_RS22650 or HK30_RS05045 or HK30_RS14655 or WP_004148093.1 or HK30_RS17045 or WP_002895865.1 or WP_002886908.1 or HK30_RS02625 or WP_002913829.1 or HK30_RS08165 or WP_002912837.1 or WP_002916322.1 or WP_002914970.1 or HK30_RS13950 or WP_002914881.1 or WP_002901977.1 or HK30_RS22375 or WP_002901977.1 or HK30_RS22375 or WP_002916322.1 or WP_002912837.1 or WP_002914970.1 or WP_002914881.1 or HK30_RS13950 or WP_002913829.1 or HK30_RS08165 or HK30_RS14655 or HK30_RS05045 or WP_004148093.1 or WP_002895865.1 or HK30_RS17045 or WP_002886908.1 or HK30_RS02625 | -
Arbutin 6-phosphate glucohydrolase | Arbutin 6-phosphate + Water => D-Glucose 6-phosphate + Hydroquinone | cytoplasm | 3.2.1.86 | HK30_RS22375 or WP_002901977.1 or HK30_RS13950 or WP_002914881.1 or WP_002914970.1 or WP_002912837.1 or WP_002916322.1 or HK30_RS08165 or WP_002913829.1 or HK30_RS02625 or WP_002886908.1 or HK30_RS17045 or WP_004148093.1 or WP_002895865.1 or HK30_RS05045 or HK30_RS14655 | -
Arbutin 6-phosphate glucohydrolase | Arbutin 6-phosphate + Water => beta-D-glucose 6-phosphate + Hydroquinone | cytoplasm | 3.2.1.86 | HK30_RS22650 or WP_002912837.1 or WP_002916322.1 or WP_002914881.1 or HK30_RS13950 or WP_002914970.1 or WP_002901977.1 or HK30_RS22375 or WP_004148093.1 or WP_002895865.1 or HK30_RS17045 or HK30_RS05045 or HK30_RS14655 or HK30_RS02625 or WP_002886908.1 or WP_002913829.1 or HK30_RS08165 or HK30_RS02625 or WP_002886908.1 or WP_002895865.1 or WP_004148093.1 or HK30_RS17045 or HK30_RS14655 or HK30_RS05045 or HK30_RS08165 or WP_002913829.1 or WP_002914881.1 or HK30_RS13950 or WP_002914970.1 or WP_002916322.1 or WP_002912837.1 or HK30_RS22375 or WP_002901977.1 | -
alcohol dehydrogenase (ethanol) | Ethanol + Nicotinamide adenine dinucleotide <=> Acetaldehyde + proton + Nicotinamide adenine dinucleotide - reduced | cytoplasm | 1.1.1.1, 1.1.1.71 | WP_004151164.1 or WP_004151427.1 or HK30_RS15580 or HK30_RS08795 or WP_002904422.1 or HK30_RS0127165 or WP_004151585.1 or HK30_RS07615 or WP_002901714.1 or WP_002886990.1 or HK30_RS15690 or HK30_RS14435 or HK30_RS05640 or WP_002901258.1 or HK30_RS07615 or WP_002886990.1 or WP_002901714.1 or HK30_RS0127165 or WP_004151585.1 or WP_002901258.1 or HK30_RS14435 or HK30_RS15690 or HK30_RS05640 or WP_004151427.1 or HK30_RS15580 or WP_004151164.1 or WP_002904422.1 or HK30_RS08795 | -
Aldehyde Dehydrogenase (Acetaldehyde, NAD) | Acetaldehyde + Water + Nicotinamide adenine dinucleotide => Acetate + 2 proton + Nicotinamide adenine dinucleotide - reduced | cytoplasm | 1.2.1.3, 1.2.1.5 | WP_004150814.1 or WP_004152003.1 or HK30_RS09145 or WP_004151568.1 or HK30_RS24435 or WP_004151035.1 or WP_004151810.1 or WP_004151779.1 or HK30_RS14800 or WP_002901243.1 or WP_002915818.1 | -
Acetyl Coenzyme A Synthetase | Acetate + ATP + Coenzyme A => Acetyl-CoA + AMP + Diphosphate | cytoplasm | 6.2.1.1 | HK30_RS15165 or WP_002885145.1 | -
pyruvate dehydrogenase (dihydrolipoamide) reversible | S-Acetyldihydrolipoamide + Coenzyme A <=> Acetyl-CoA + dihydrolipoamide | cytoplasm | 2.3.1.12 | HK30_RS25985 or HK30_RS19315 | -
pyruvate dehydrogenase (dihydrolipoamide dehydrogenase) | dihydrolipoamide + Nicotinamide adenine dinucleotide => proton + lipoamide + Nicotinamide adenine dinucleotide - reduced | cytoplasm | 1.8.1.4 | HK30_RS19320 or WP_004151782.1 | -
Thiamin diphosphate carboxylase | Acetaldehyde + Thiamine diphosphate <=> Hydroxy ethyl Thiamin diphosphate | cytoplasm | - | HK30_RS00195 or HK30_RS00195 | -
aldehyde dehydrogenase D glyceraldehyde NAD | D-Glyceraldehyde + Water + Nicotinamide adenine dinucleotide => D-glycerate + 2 proton + Nicotinamide adenine dinucleotide - reduced | cytoplasm | - | HK30_RS14800 or WP_002901243.1 or WP_002915818.1 or WP_004152003.1 or WP_004150814.1 or HK30_RS09145 or WP_004151568.1 or WP_004151035.1 or HK30_RS24435 or WP_004151779.1 or WP_004151810.1 | -
6-phospho-beta-glucosidase | 6-Phospho-beta-D-glucosyl-(1,4)-D-glucose + Water => D-Glucose 6-phosphate + D-glucose | cytoplasm | 3.2.1.86 | WP_002912837.1 or WP_002916322.1 or WP_002914881.1 or HK30_RS13950 or WP_002914970.1 or WP_002901977.1 or HK30_RS22375 or WP_004148093.1 or HK30_RS17045 or WP_002895865.1 or HK30_RS05045 or HK30_RS14655 or HK30_RS02625 or WP_002886908.1 or WP_002913829.1 or HK30_RS08165 or WP_002901977.1 or HK30_RS22375 or WP_002912837.1 or WP_002916322.1 or WP_002914881.1 or HK30_RS13950 or WP_002914970.1 or WP_002913829.1 or HK30_RS08165 or WP_002895865.1 or WP_004148093.1 or HK30_RS17045 or HK30_RS05045 or HK30_RS14655 or HK30_RS02625 or WP_002886908.1 | -
aldose 1-epimerase (glucose), reversible | beta D-glucose <=> D-glucose | cytoplasm | 5.1.3.3 | WP_002914015.1 or HK30_RS10020 or HK30_RS10035 | -
Hexokinase (D-Glucose:ATP) | ATP + D-glucose => ADP + D-Glucose 6-phosphate + proton | cytoplasm | 2.7.1.1, 2.7.1.2 | HK30_RS11445 or HK30_RS00205 or WP_002913377.1 | -
Enolase | D-Glycerate 2-phosphate <=> Water + Phosphoenolpyruvate | cytoplasm | 4.2.1.11 | 1284788.3.722_3.peg | -
Pyruvate Kinase | ADP + proton + Phosphoenolpyruvate => ATP + Pyruvate | cytoplasm | 2.7.1.40 | 1284788.3.2691_36.peg or 1284788.3.4145_36.peg | -
L-Lactate Dehydrogenase | L-lactate + Nicotinamide adenine dinucleotide <=> proton + Nicotinamide adenine dinucleotide - reduced + Pyruvate | cytoplasm | 1.1.1.27 | HK30_RS08410 or HK30_RS14415 or HK30_RS05925 or WP_002904491.1 or HK30_RS05925 or WP_002904491.1 or HK30_RS14415 or HK30_RS08410 | -
phosphoenolpyruvate synthase | ATP + Water + Pyruvate => AMP + 2 proton + Phosphoenolpyruvate + hydrogenphosphate | cytoplasm | 2.7.9.2 | WP_002909055.1 or HK30_RS05840 | -
fructose-1-phosphate kinase | ATP + D-Fructose 1-phosphate => ADP + D-Fructose 1,6-bisphosphate + proton | cytoplasm | 2.7.1.56 | ((HK30_RS02515 or WP_002917970.1 or WP_002912941.1) and unknown gene) or HK30_RS10025 or WP_002895144.1 | -
Glucose-1-phosphatase, irreversible | D-Glucose 1-phosphate + Water => D-glucose + hydrogenphosphate | cytoplasm | - | HK30_RS21520 | -
glucose-1-phosphate adenylyltransferase | ATP + D-Glucose 1-phosphate + proton => ADP alpha-D-glucoside(2-) + Diphosphate | cytoplasm | 2.7.7.27 | unknown gene and (HK30_RS16490 or WP_002920566.1) | -
ATPD-glucose 6-phosphotransferase | ATP + beta D-glucose => ADP + beta-D-glucose 6-phosphate + proton | cytoplasm | 2.7.1.1 | HK30_RS00205 or HK30_RS11445 or WP_002913377.1 | -
3-Phospho-D-erythronate hydro-lyase | 3-Phospho-D-erythronate <=> Water + Phosphoenol-4-deoxy-3-tetrulosonate | cytoplasm | - | WP_004151109.1 or HK30_RS00615 | -
Phosphofructokinase | ATP + D-Tagatose 6-phosphate => ADP + proton + D-Tagatose 1,6-biphosphate | cytoplasm | 2.7.1.11 | ((WP_002912941.1 or WP_002917970.1 or HK30_RS02515) and unknown gene) or HK30_RS11415 or HK30_RS11565 or WP_002910406.1 or WP_002895144.1 or HK30_RS10025 | -

Subsystem: Glycolysis/gluconeogenesis